One subsystem of ecModel_batch (SysBioChalmers/EnzymeConstrained_humanModels), a genome-scale metabolic model of Homo sapiens: 589 reactions and 6 genes (part 1 of 3).

- ATP + CoA + oleate → pmet_HMR_0263 in the cytosol. (arm), encoded by ACSL4 or ACSL3 or ACSL1 or ACSL5.
- 0.0095785 prot_O60488 [extracellular] + pmet_HMR_0263 [cytosol] → AMP [cytosol] + oleoyl-CoA [cytosol] + PPi [cytosol]. (No1), encoded by ACSL4.
- 0.0095785 prot_O95573 [extracellular] + pmet_HMR_0263 [cytosol] → AMP [cytosol] + oleoyl-CoA [cytosol] + PPi [cytosol]. (No2), encoded by ACSL3.
- 0.0095785 prot_P33121 [extracellular] + pmet_HMR_0263 [cytosol] → AMP [cytosol] + oleoyl-CoA [cytosol] + PPi [cytosol]. (No3), encoded by ACSL1.
- 0.0095785 prot_Q9ULC5 [extracellular] + pmet_HMR_0263 [cytosol] → AMP [cytosol] + oleoyl-CoA [cytosol] + PPi [cytosol]. (No4), encoded by ACSL5.
- AMP + lauroyl-CoA + PPi → pmet_HMR_0188 in the cytosol. (arm), encoded by ACSL4 or ACSL3 or ACSL1 or ACSL5.
- pmet_HMR_0188 [cytosol] + 0.00023148 prot_O60488 [extracellular] → ATP [cytosol] + CoA [cytosol] + lauric acid [cytosol]. (No1), encoded by ACSL4.
- ATP + CoA + lauric acid → pmet_HMR_0188_REV in the cytosol. (reversible) (arm), encoded by ACSL4 or ACSL3 or ACSL1 or ACSL5.
- 0.0095785 prot_O60488 [extracellular] + pmet_HMR_0188_REV [cytosol] → AMP [cytosol] + lauroyl-CoA [cytosol] + PPi [cytosol]. (reversible) (No1), encoded by ACSL4.
- 0.0095785 prot_O95573 [extracellular] + pmet_HMR_0188_REV [cytosol] → AMP [cytosol] + lauroyl-CoA [cytosol] + PPi [cytosol]. (reversible) (No2), encoded by ACSL3.
- 0.0095785 prot_P33121 [extracellular] + pmet_HMR_0188_REV [cytosol] → AMP [cytosol] + lauroyl-CoA [cytosol] + PPi [cytosol]. (reversible) (No3), encoded by ACSL1.
- 0.0095785 prot_Q9ULC5 [extracellular] + pmet_HMR_0188_REV [cytosol] → AMP [cytosol] + lauroyl-CoA [cytosol] + PPi [cytosol]. (reversible) (No4), encoded by ACSL5.
- pmet_HMR_0188 [cytosol] + 0.00023148 prot_O95573 [extracellular] → ATP [cytosol] + CoA [cytosol] + lauric acid [cytosol]. (No2), encoded by ACSL3.
- pmet_HMR_0188 [cytosol] + 0.00023148 prot_P33121 [extracellular] → ATP [cytosol] + CoA [cytosol] + lauric acid [cytosol]. (No3), encoded by ACSL1.
- pmet_HMR_0188 [cytosol] + 0.00023148 prot_Q9ULC5 [extracellular] → ATP [cytosol] + CoA [cytosol] + lauric acid [cytosol]. (No4), encoded by ACSL5.
- AMP + PPi + tridecanoyl-CoA → pmet_HMR_0192 in the cytosol. (arm), encoded by ACSL4 or ACSL3 or ACSL1 or ACSL5.
- 0.00023148 prot_O60488 [extracellular] + pmet_HMR_0192 [cytosol] → ATP [cytosol] + CoA [cytosol] + tridecylic acid [cytosol]. (No1), encoded by ACSL4.
- ATP + CoA + tridecylic acid → pmet_HMR_0192_REV in the cytosol. (reversible) (arm), encoded by ACSL4 or ACSL3 or ACSL1 or ACSL5.
- 0.0095785 prot_O60488 [extracellular] + pmet_HMR_0192_REV [cytosol] → AMP [cytosol] + PPi [cytosol] + tridecanoyl-CoA [cytosol]. (reversible) (No1), encoded by ACSL4.
- 0.0095785 prot_O95573 [extracellular] + pmet_HMR_0192_REV [cytosol] → AMP [cytosol] + PPi [cytosol] + tridecanoyl-CoA [cytosol]. (reversible) (No2), encoded by ACSL3.
- 0.0095785 prot_P33121 [extracellular] + pmet_HMR_0192_REV [cytosol] → AMP [cytosol] + PPi [cytosol] + tridecanoyl-CoA [cytosol]. (reversible) (No3), encoded by ACSL1.
- 0.0095785 prot_Q9ULC5 [extracellular] + pmet_HMR_0192_REV [cytosol] → AMP [cytosol] + PPi [cytosol] + tridecanoyl-CoA [cytosol]. (reversible) (No4), encoded by ACSL5.
- 0.00023148 prot_O95573 [extracellular] + pmet_HMR_0192 [cytosol] → ATP [cytosol] + CoA [cytosol] + tridecylic acid [cytosol]. (No2), encoded by ACSL3.
- 0.00023148 prot_P33121 [extracellular] + pmet_HMR_0192 [cytosol] → ATP [cytosol] + CoA [cytosol] + tridecylic acid [cytosol]. (No3), encoded by ACSL1.
- 0.00023148 prot_Q9ULC5 [extracellular] + pmet_HMR_0192 [cytosol] → ATP [cytosol] + CoA [cytosol] + tridecylic acid [cytosol]. (No4), encoded by ACSL5.
- AMP + myristoyl-CoA + PPi → pmet_HMR_0196 in the cytosol. (arm), encoded by ACSL4 or ACSL3 or ACSL1 or ACSL5.
- 0.00023148 prot_O60488 [extracellular] + pmet_HMR_0196 [cytosol] → ATP [cytosol] + CoA [cytosol] + myristic acid [cytosol]. (No1), encoded by ACSL4.
- ATP + CoA + myristic acid → pmet_HMR_0196_REV in the cytosol. (reversible) (arm), encoded by ACSL4 or ACSL3 or ACSL1 or ACSL5.
- 0.0095785 prot_O60488 [extracellular] + pmet_HMR_0196_REV [cytosol] → AMP [cytosol] + myristoyl-CoA [cytosol] + PPi [cytosol]. (reversible) (No1), encoded by ACSL4.
- 0.0095785 prot_O95573 [extracellular] + pmet_HMR_0196_REV [cytosol] → AMP [cytosol] + myristoyl-CoA [cytosol] + PPi [cytosol]. (reversible) (No2), encoded by ACSL3.
- 0.0095785 prot_P33121 [extracellular] + pmet_HMR_0196_REV [cytosol] → AMP [cytosol] + myristoyl-CoA [cytosol] + PPi [cytosol]. (reversible) (No3), encoded by ACSL1.
- 0.0095785 prot_Q9ULC5 [extracellular] + pmet_HMR_0196_REV [cytosol] → AMP [cytosol] + myristoyl-CoA [cytosol] + PPi [cytosol]. (reversible) (No4), encoded by ACSL5.
- 0.00023148 prot_O95573 [extracellular] + pmet_HMR_0196 [cytosol] → ATP [cytosol] + CoA [cytosol] + myristic acid [cytosol]. (No2), encoded by ACSL3.
- 0.00023148 prot_P33121 [extracellular] + pmet_HMR_0196 [cytosol] → ATP [cytosol] + CoA [cytosol] + myristic acid [cytosol]. (No3), encoded by ACSL1.
- 0.00023148 prot_Q9ULC5 [extracellular] + pmet_HMR_0196 [cytosol] → ATP [cytosol] + CoA [cytosol] + myristic acid [cytosol]. (No4), encoded by ACSL5.
- (9E)-tetradecenoic acid + ATP + CoA → pmet_HMR_0200 in the cytosol. (arm), encoded by ACSL4 or ACSL3 or ACSL1 or ACSL5.
- 0.0095785 prot_O60488 [extracellular] + pmet_HMR_0200 [cytosol] → (9E)-tetradecenoyl-CoA [cytosol] + AMP [cytosol] + PPi [cytosol]. (No1), encoded by ACSL4.
- (9E)-tetradecenoyl-CoA + AMP + PPi → pmet_HMR_0200_REV in the cytosol. (reversible) (arm), encoded by ACSL4 or ACSL3 or ACSL1 or ACSL5.
- 0.00023148 prot_O60488 [extracellular] + pmet_HMR_0200_REV [cytosol] → (9E)-tetradecenoic acid [cytosol] + ATP [cytosol] + CoA [cytosol]. (reversible) (No1), encoded by ACSL4.
- 0.00023148 prot_O95573 [extracellular] + pmet_HMR_0200_REV [cytosol] → (9E)-tetradecenoic acid [cytosol] + ATP [cytosol] + CoA [cytosol]. (reversible) (No2), encoded by ACSL3.
- 0.00023148 prot_P33121 [extracellular] + pmet_HMR_0200_REV [cytosol] → (9E)-tetradecenoic acid [cytosol] + ATP [cytosol] + CoA [cytosol]. (reversible) (No3), encoded by ACSL1.
- 0.00023148 prot_Q9ULC5 [extracellular] + pmet_HMR_0200_REV [cytosol] → (9E)-tetradecenoic acid [cytosol] + ATP [cytosol] + CoA [cytosol]. (reversible) (No4), encoded by ACSL5.
- 0.0095785 prot_O95573 [extracellular] + pmet_HMR_0200 [cytosol] → (9E)-tetradecenoyl-CoA [cytosol] + AMP [cytosol] + PPi [cytosol]. (No2), encoded by ACSL3.
- 0.0095785 prot_P33121 [extracellular] + pmet_HMR_0200 [cytosol] → (9E)-tetradecenoyl-CoA [cytosol] + AMP [cytosol] + PPi [cytosol]. (No3), encoded by ACSL1.
- 0.0095785 prot_Q9ULC5 [extracellular] + pmet_HMR_0200 [cytosol] → (9E)-tetradecenoyl-CoA [cytosol] + AMP [cytosol] + PPi [cytosol]. (No4), encoded by ACSL5.
- (7Z)-tetradecenoic acid + ATP + CoA → pmet_HMR_0204 in the cytosol. (arm), encoded by ACSL4 or ACSL3 or ACSL1 or ACSL5.
- 0.0095785 prot_O60488 [extracellular] + pmet_HMR_0204 [cytosol] → (7Z)-tetradecenoyl-CoA [cytosol] + AMP [cytosol] + PPi [cytosol]. (No1), encoded by ACSL4.
- (7Z)-tetradecenoyl-CoA + AMP + PPi → pmet_HMR_0204_REV in the cytosol. (reversible) (arm), encoded by ACSL4 or ACSL3 or ACSL1 or ACSL5.
- 0.00023148 prot_O60488 [extracellular] + pmet_HMR_0204_REV [cytosol] → (7Z)-tetradecenoic acid [cytosol] + ATP [cytosol] + CoA [cytosol]. (reversible) (No1), encoded by ACSL4.
- 0.00023148 prot_O95573 [extracellular] + pmet_HMR_0204_REV [cytosol] → (7Z)-tetradecenoic acid [cytosol] + ATP [cytosol] + CoA [cytosol]. (reversible) (No2), encoded by ACSL3.
- 0.00023148 prot_P33121 [extracellular] + pmet_HMR_0204_REV [cytosol] → (7Z)-tetradecenoic acid [cytosol] + ATP [cytosol] + CoA [cytosol]. (reversible) (No3), encoded by ACSL1.
- 0.00023148 prot_Q9ULC5 [extracellular] + pmet_HMR_0204_REV [cytosol] → (7Z)-tetradecenoic acid [cytosol] + ATP [cytosol] + CoA [cytosol]. (reversible) (No4), encoded by ACSL5.
- 0.0095785 prot_O95573 [extracellular] + pmet_HMR_0204 [cytosol] → (7Z)-tetradecenoyl-CoA [cytosol] + AMP [cytosol] + PPi [cytosol]. (No2), encoded by ACSL3.
- 0.0095785 prot_P33121 [extracellular] + pmet_HMR_0204 [cytosol] → (7Z)-tetradecenoyl-CoA [cytosol] + AMP [cytosol] + PPi [cytosol]. (No3), encoded by ACSL1.
- 0.0095785 prot_Q9ULC5 [extracellular] + pmet_HMR_0204 [cytosol] → (7Z)-tetradecenoyl-CoA [cytosol] + AMP [cytosol] + PPi [cytosol]. (No4), encoded by ACSL5.
- 5-tetradecenoyl-CoA + AMP + PPi → pmet_HMR_0209 in the cytosol. (arm), encoded by ACSL4 or ACSL3 or ACSL1 or ACSL5.
- 0.00023148 prot_O60488 [extracellular] + pmet_HMR_0209 [cytosol] → ATP [cytosol] + CoA [cytosol] + physeteric acid [cytosol]. (No1), encoded by ACSL4.
- ATP + CoA + physeteric acid → pmet_HMR_0209_REV in the cytosol. (reversible) (arm), encoded by ACSL4 or ACSL3 or ACSL1 or ACSL5.
- 0.0095785 prot_O60488 [extracellular] + pmet_HMR_0209_REV [cytosol] → 5-tetradecenoyl-CoA [cytosol] + AMP [cytosol] + PPi [cytosol]. (reversible) (No1), encoded by ACSL4.
- 0.0095785 prot_O95573 [extracellular] + pmet_HMR_0209_REV [cytosol] → 5-tetradecenoyl-CoA [cytosol] + AMP [cytosol] + PPi [cytosol]. (reversible) (No2), encoded by ACSL3.
- 0.0095785 prot_P33121 [extracellular] + pmet_HMR_0209_REV [cytosol] → 5-tetradecenoyl-CoA [cytosol] + AMP [cytosol] + PPi [cytosol]. (reversible) (No3), encoded by ACSL1.
- 0.0095785 prot_Q9ULC5 [extracellular] + pmet_HMR_0209_REV [cytosol] → 5-tetradecenoyl-CoA [cytosol] + AMP [cytosol] + PPi [cytosol]. (reversible) (No4), encoded by ACSL5.
- 0.00023148 prot_O95573 [extracellular] + pmet_HMR_0209 [cytosol] → ATP [cytosol] + CoA [cytosol] + physeteric acid [cytosol]. (No2), encoded by ACSL3.
- 0.00023148 prot_P33121 [extracellular] + pmet_HMR_0209 [cytosol] → ATP [cytosol] + CoA [cytosol] + physeteric acid [cytosol]. (No3), encoded by ACSL1.
- 0.00023148 prot_Q9ULC5 [extracellular] + pmet_HMR_0209 [cytosol] → ATP [cytosol] + CoA [cytosol] + physeteric acid [cytosol]. (No4), encoded by ACSL5.
- AMP + pentadecanoyl-CoA + PPi → pmet_HMR_0213 in the cytosol. (arm), encoded by ACSL4 or ACSL3 or ACSL1 or ACSL5.
- 0.00023148 prot_O60488 [extracellular] + pmet_HMR_0213 [cytosol] → ATP [cytosol] + CoA [cytosol] + pentadecylic acid [cytosol]. (No1), encoded by ACSL4.
- ATP + CoA + pentadecylic acid → pmet_HMR_0213_REV in the cytosol. (reversible) (arm), encoded by ACSL4 or ACSL3 or ACSL1 or ACSL5.
- 0.0095785 prot_O60488 [extracellular] + pmet_HMR_0213_REV [cytosol] → AMP [cytosol] + pentadecanoyl-CoA [cytosol] + PPi [cytosol]. (reversible) (No1), encoded by ACSL4.
- 0.0095785 prot_O95573 [extracellular] + pmet_HMR_0213_REV [cytosol] → AMP [cytosol] + pentadecanoyl-CoA [cytosol] + PPi [cytosol]. (reversible) (No2), encoded by ACSL3.
- 0.0095785 prot_P33121 [extracellular] + pmet_HMR_0213_REV [cytosol] → AMP [cytosol] + pentadecanoyl-CoA [cytosol] + PPi [cytosol]. (reversible) (No3), encoded by ACSL1.
- 0.0095785 prot_Q9ULC5 [extracellular] + pmet_HMR_0213_REV [cytosol] → AMP [cytosol] + pentadecanoyl-CoA [cytosol] + PPi [cytosol]. (reversible) (No4), encoded by ACSL5.
- 0.00023148 prot_O95573 [extracellular] + pmet_HMR_0213 [cytosol] → ATP [cytosol] + CoA [cytosol] + pentadecylic acid [cytosol]. (No2), encoded by ACSL3.
- 0.00023148 prot_P33121 [extracellular] + pmet_HMR_0213 [cytosol] → ATP [cytosol] + CoA [cytosol] + pentadecylic acid [cytosol]. (No3), encoded by ACSL1.
- 0.00023148 prot_Q9ULC5 [extracellular] + pmet_HMR_0213 [cytosol] → ATP [cytosol] + CoA [cytosol] + pentadecylic acid [cytosol]. (No4), encoded by ACSL5.
- AMP + palmitoyl-CoA + PPi → pmet_HMR_0217 in the cytosol. (arm), encoded by ACSL4 or ACSL3 or ACSL1 or ACSL5.
- 0.00023148 prot_O60488 [extracellular] + pmet_HMR_0217 [cytosol] → ATP [cytosol] + CoA [cytosol] + palmitate [cytosol]. (No1), encoded by ACSL4.
- ATP + CoA + palmitate → pmet_HMR_0217_REV in the cytosol. (reversible) (arm), encoded by ACSL4 or ACSL3 or ACSL1 or ACSL5.
- 0.0095785 prot_O60488 [extracellular] + pmet_HMR_0217_REV [cytosol] → AMP [cytosol] + palmitoyl-CoA [cytosol] + PPi [cytosol]. (reversible) (No1), encoded by ACSL4.
- 0.0095785 prot_O95573 [extracellular] + pmet_HMR_0217_REV [cytosol] → AMP [cytosol] + palmitoyl-CoA [cytosol] + PPi [cytosol]. (reversible) (No2), encoded by ACSL3.
- 0.0095785 prot_P33121 [extracellular] + pmet_HMR_0217_REV [cytosol] → AMP [cytosol] + palmitoyl-CoA [cytosol] + PPi [cytosol]. (reversible) (No3), encoded by ACSL1.
- 0.0095785 prot_Q9ULC5 [extracellular] + pmet_HMR_0217_REV [cytosol] → AMP [cytosol] + palmitoyl-CoA [cytosol] + PPi [cytosol]. (reversible) (No4), encoded by ACSL5.
- 0.00023148 prot_O95573 [extracellular] + pmet_HMR_0217 [cytosol] → ATP [cytosol] + CoA [cytosol] + palmitate [cytosol]. (No2), encoded by ACSL3.
- 0.00023148 prot_P33121 [extracellular] + pmet_HMR_0217 [cytosol] → ATP [cytosol] + CoA [cytosol] + palmitate [cytosol]. (No3), encoded by ACSL1.
- 0.00023148 prot_Q9ULC5 [extracellular] + pmet_HMR_0217 [cytosol] → ATP [cytosol] + CoA [cytosol] + palmitate [cytosol]. (No4), encoded by ACSL5.
- AMP + palmitoleoyl-CoA + PPi → pmet_HMR_0226 in the cytosol. (arm), encoded by ACSL4 or ACSL3 or ACSL1 or ACSL5.
- 0.00023148 prot_O60488 [extracellular] + pmet_HMR_0226 [cytosol] → ATP [cytosol] + CoA [cytosol] + palmitolate [cytosol]. (No1), encoded by ACSL4.
- ATP + CoA + palmitolate → pmet_HMR_0226_REV in the cytosol. (reversible) (arm), encoded by ACSL4 or ACSL3 or ACSL1 or ACSL5.
- 0.0095785 prot_O60488 [extracellular] + pmet_HMR_0226_REV [cytosol] → AMP [cytosol] + palmitoleoyl-CoA [cytosol] + PPi [cytosol]. (reversible) (No1), encoded by ACSL4.
- 0.0095785 prot_O95573 [extracellular] + pmet_HMR_0226_REV [cytosol] → AMP [cytosol] + palmitoleoyl-CoA [cytosol] + PPi [cytosol]. (reversible) (No2), encoded by ACSL3.
- 0.0095785 prot_P33121 [extracellular] + pmet_HMR_0226_REV [cytosol] → AMP [cytosol] + palmitoleoyl-CoA [cytosol] + PPi [cytosol]. (reversible) (No3), encoded by ACSL1.
- 0.0095785 prot_Q9ULC5 [extracellular] + pmet_HMR_0226_REV [cytosol] → AMP [cytosol] + palmitoleoyl-CoA [cytosol] + PPi [cytosol]. (reversible) (No4), encoded by ACSL5.
- 0.00023148 prot_O95573 [extracellular] + pmet_HMR_0226 [cytosol] → ATP [cytosol] + CoA [cytosol] + palmitolate [cytosol]. (No2), encoded by ACSL3.
- 0.00023148 prot_P33121 [extracellular] + pmet_HMR_0226 [cytosol] → ATP [cytosol] + CoA [cytosol] + palmitolate [cytosol]. (No3), encoded by ACSL1.
- 0.00023148 prot_Q9ULC5 [extracellular] + pmet_HMR_0226 [cytosol] → ATP [cytosol] + CoA [cytosol] + palmitolate [cytosol]. (No4), encoded by ACSL5.
- 7-hexadecenoyl-CoA + AMP + PPi → pmet_HMR_0233 in the cytosol. (arm), encoded by ACSL4 or ACSL3 or ACSL1 or ACSL5.
- 0.00023148 prot_O60488 [extracellular] + pmet_HMR_0233 [cytosol] → 7-palmitoleic acid [cytosol] + ATP [cytosol] + CoA [cytosol]. (No1), encoded by ACSL4.
- 7-palmitoleic acid + ATP + CoA → pmet_HMR_0233_REV in the cytosol. (reversible) (arm), encoded by ACSL4 or ACSL3 or ACSL1 or ACSL5.
- 0.0095785 prot_O60488 [extracellular] + pmet_HMR_0233_REV [cytosol] → 7-hexadecenoyl-CoA [cytosol] + AMP [cytosol] + PPi [cytosol]. (reversible) (No1), encoded by ACSL4.
- 0.0095785 prot_O95573 [extracellular] + pmet_HMR_0233_REV [cytosol] → 7-hexadecenoyl-CoA [cytosol] + AMP [cytosol] + PPi [cytosol]. (reversible) (No2), encoded by ACSL3.
- 0.0095785 prot_P33121 [extracellular] + pmet_HMR_0233_REV [cytosol] → 7-hexadecenoyl-CoA [cytosol] + AMP [cytosol] + PPi [cytosol]. (reversible) (No3), encoded by ACSL1.
- 0.0095785 prot_Q9ULC5 [extracellular] + pmet_HMR_0233_REV [cytosol] → 7-hexadecenoyl-CoA [cytosol] + AMP [cytosol] + PPi [cytosol]. (reversible) (No4), encoded by ACSL5.
- 0.00023148 prot_O95573 [extracellular] + pmet_HMR_0233 [cytosol] → 7-palmitoleic acid [cytosol] + ATP [cytosol] + CoA [cytosol]. (No2), encoded by ACSL3.
- 0.00023148 prot_P33121 [extracellular] + pmet_HMR_0233 [cytosol] → 7-palmitoleic acid [cytosol] + ATP [cytosol] + CoA [cytosol]. (No3), encoded by ACSL1.
- 0.00023148 prot_Q9ULC5 [extracellular] + pmet_HMR_0233 [cytosol] → 7-palmitoleic acid [cytosol] + ATP [cytosol] + CoA [cytosol]. (No4), encoded by ACSL5.
- AMP + heptadecanoyl-CoA + PPi → pmet_HMR_0237 in the cytosol. (arm), encoded by ACSL4 or ACSL3 or ACSL1 or ACSL5.
- 0.00023148 prot_O60488 [extracellular] + pmet_HMR_0237 [cytosol] → ATP [cytosol] + CoA [cytosol] + margaric acid [cytosol]. (No1), encoded by ACSL4.
- ATP + CoA + margaric acid → pmet_HMR_0237_REV in the cytosol. (reversible) (arm), encoded by ACSL4 or ACSL3 or ACSL1 or ACSL5.
- 0.0095785 prot_O60488 [extracellular] + pmet_HMR_0237_REV [cytosol] → AMP [cytosol] + heptadecanoyl-CoA [cytosol] + PPi [cytosol]. (reversible) (No1), encoded by ACSL4.
- 0.0095785 prot_O95573 [extracellular] + pmet_HMR_0237_REV [cytosol] → AMP [cytosol] + heptadecanoyl-CoA [cytosol] + PPi [cytosol]. (reversible) (No2), encoded by ACSL3.
- 0.0095785 prot_P33121 [extracellular] + pmet_HMR_0237_REV [cytosol] → AMP [cytosol] + heptadecanoyl-CoA [cytosol] + PPi [cytosol]. (reversible) (No3), encoded by ACSL1.
- 0.0095785 prot_Q9ULC5 [extracellular] + pmet_HMR_0237_REV [cytosol] → AMP [cytosol] + heptadecanoyl-CoA [cytosol] + PPi [cytosol]. (reversible) (No4), encoded by ACSL5.
- 0.00023148 prot_O95573 [extracellular] + pmet_HMR_0237 [cytosol] → ATP [cytosol] + CoA [cytosol] + margaric acid [cytosol]. (No2), encoded by ACSL3.
- 0.00023148 prot_P33121 [extracellular] + pmet_HMR_0237 [cytosol] → ATP [cytosol] + CoA [cytosol] + margaric acid [cytosol]. (No3), encoded by ACSL1.
- 0.00023148 prot_Q9ULC5 [extracellular] + pmet_HMR_0237 [cytosol] → ATP [cytosol] + CoA [cytosol] + margaric acid [cytosol]. (No4), encoded by ACSL5.
- (10Z)-heptadecenoic acid + ATP + CoA → pmet_HMR_0241 in the cytosol. (arm), encoded by ACSL4 or ACSL3 or ACSL1 or ACSL5.
- 0.0095785 prot_O60488 [extracellular] + pmet_HMR_0241 [cytosol] → (10Z)-heptadecenoyl-CoA [cytosol] + AMP [cytosol] + PPi [cytosol]. (No1), encoded by ACSL4.
- (10Z)-heptadecenoyl-CoA + AMP + PPi → pmet_HMR_0241_REV in the cytosol. (reversible) (arm), encoded by ACSL4 or ACSL3 or ACSL1 or ACSL5.
- 0.00023148 prot_O60488 [extracellular] + pmet_HMR_0241_REV [cytosol] → (10Z)-heptadecenoic acid [cytosol] + ATP [cytosol] + CoA [cytosol]. (reversible) (No1), encoded by ACSL4.
- 0.00023148 prot_O95573 [extracellular] + pmet_HMR_0241_REV [cytosol] → (10Z)-heptadecenoic acid [cytosol] + ATP [cytosol] + CoA [cytosol]. (reversible) (No2), encoded by ACSL3.
- 0.00023148 prot_P33121 [extracellular] + pmet_HMR_0241_REV [cytosol] → (10Z)-heptadecenoic acid [cytosol] + ATP [cytosol] + CoA [cytosol]. (reversible) (No3), encoded by ACSL1.
- 0.00023148 prot_Q9ULC5 [extracellular] + pmet_HMR_0241_REV [cytosol] → (10Z)-heptadecenoic acid [cytosol] + ATP [cytosol] + CoA [cytosol]. (reversible) (No4), encoded by ACSL5.
- 0.0095785 prot_O95573 [extracellular] + pmet_HMR_0241 [cytosol] → (10Z)-heptadecenoyl-CoA [cytosol] + AMP [cytosol] + PPi [cytosol]. (No2), encoded by ACSL3.
- 0.0095785 prot_P33121 [extracellular] + pmet_HMR_0241 [cytosol] → (10Z)-heptadecenoyl-CoA [cytosol] + AMP [cytosol] + PPi [cytosol]. (No3), encoded by ACSL1.
- 0.0095785 prot_Q9ULC5 [extracellular] + pmet_HMR_0241 [cytosol] → (10Z)-heptadecenoyl-CoA [cytosol] + AMP [cytosol] + PPi [cytosol]. (No4), encoded by ACSL5.
- 9-heptadecenoyl-CoA + AMP + PPi → pmet_HMR_0245 in the cytosol. (arm), encoded by ACSL4 or ACSL3 or ACSL1 or ACSL5.
- 0.00023148 prot_O60488 [extracellular] + pmet_HMR_0245 [cytosol] → 9-heptadecylenic acid [cytosol] + ATP [cytosol] + CoA [cytosol]. (No1), encoded by ACSL4.
- 9-heptadecylenic acid + ATP + CoA → pmet_HMR_0245_REV in the cytosol. (reversible) (arm), encoded by ACSL4 or ACSL3 or ACSL1 or ACSL5.
- 0.0095785 prot_O60488 [extracellular] + pmet_HMR_0245_REV [cytosol] → 9-heptadecenoyl-CoA [cytosol] + AMP [cytosol] + PPi [cytosol]. (reversible) (No1), encoded by ACSL4.
- 0.0095785 prot_O95573 [extracellular] + pmet_HMR_0245_REV [cytosol] → 9-heptadecenoyl-CoA [cytosol] + AMP [cytosol] + PPi [cytosol]. (reversible) (No2), encoded by ACSL3.
- 0.0095785 prot_P33121 [extracellular] + pmet_HMR_0245_REV [cytosol] → 9-heptadecenoyl-CoA [cytosol] + AMP [cytosol] + PPi [cytosol]. (reversible) (No3), encoded by ACSL1.
- 0.0095785 prot_Q9ULC5 [extracellular] + pmet_HMR_0245_REV [cytosol] → 9-heptadecenoyl-CoA [cytosol] + AMP [cytosol] + PPi [cytosol]. (reversible) (No4), encoded by ACSL5.
- 0.00023148 prot_O95573 [extracellular] + pmet_HMR_0245 [cytosol] → 9-heptadecylenic acid [cytosol] + ATP [cytosol] + CoA [cytosol]. (No2), encoded by ACSL3.
- 0.00023148 prot_P33121 [extracellular] + pmet_HMR_0245 [cytosol] → 9-heptadecylenic acid [cytosol] + ATP [cytosol] + CoA [cytosol]. (No3), encoded by ACSL1.
- 0.00023148 prot_Q9ULC5 [extracellular] + pmet_HMR_0245 [cytosol] → 9-heptadecylenic acid [cytosol] + ATP [cytosol] + CoA [cytosol]. (No4), encoded by ACSL5.
- AMP + PPi + stearoyl-CoA → pmet_HMR_0249 in the cytosol. (arm), encoded by ACSL4 or ACOT2 or ACSL3 or ACSL1 or ACOT4 or ACSL5.
- 0.00023148 prot_O60488 [extracellular] + pmet_HMR_0249 [cytosol] → ATP [cytosol] + CoA [cytosol] + stearate [cytosol]. (No1), encoded by ACSL4.
- ATP + CoA + stearate → pmet_HMR_0249_REV in the cytosol. (reversible) (arm), encoded by ACSL4 or ACOT2 or ACSL3 or ACSL1 or ACOT4 or ACSL5.
- 0.0095785 prot_O60488 [extracellular] + pmet_HMR_0249_REV [cytosol] → AMP [cytosol] + PPi [cytosol] + stearoyl-CoA [cytosol]. (reversible) (No1), encoded by ACSL4.
- 8.4175e-07 prot_P49753 [extracellular] + pmet_HMR_0249_REV [cytosol] → AMP [cytosol] + PPi [cytosol] + stearoyl-CoA [cytosol]. (reversible) (No2), encoded by ACOT2.
- 0.0095785 prot_O95573 [extracellular] + pmet_HMR_0249_REV [cytosol] → AMP [cytosol] + PPi [cytosol] + stearoyl-CoA [cytosol]. (reversible) (No3), encoded by ACSL3.
- 0.0095785 prot_P33121 [extracellular] + pmet_HMR_0249_REV [cytosol] → AMP [cytosol] + PPi [cytosol] + stearoyl-CoA [cytosol]. (reversible) (No4), encoded by ACSL1.
- 8.4175e-07 prot_Q8N9L9 [extracellular] + pmet_HMR_0249_REV [cytosol] → AMP [cytosol] + PPi [cytosol] + stearoyl-CoA [cytosol]. (reversible) (No5), encoded by ACOT4.
- 0.0095785 prot_Q9ULC5 [extracellular] + pmet_HMR_0249_REV [cytosol] → AMP [cytosol] + PPi [cytosol] + stearoyl-CoA [cytosol]. (reversible) (No6), encoded by ACSL5.
- pmet_HMR_0249 [cytosol] + 0.01462 prot_P49753 [extracellular] → ATP [cytosol] + CoA [cytosol] + stearate [cytosol]. (No2), encoded by ACOT2.
- 0.00023148 prot_O95573 [extracellular] + pmet_HMR_0249 [cytosol] → ATP [cytosol] + CoA [cytosol] + stearate [cytosol]. (No3), encoded by ACSL3.
- 0.00023148 prot_P33121 [extracellular] + pmet_HMR_0249 [cytosol] → ATP [cytosol] + CoA [cytosol] + stearate [cytosol]. (No4), encoded by ACSL1.
- pmet_HMR_0249 [cytosol] + 0.01462 prot_Q8N9L9 [extracellular] → ATP [cytosol] + CoA [cytosol] + stearate [cytosol]. (No5), encoded by ACOT4.
- 0.00023148 prot_Q9ULC5 [extracellular] + pmet_HMR_0249 [cytosol] → ATP [cytosol] + CoA [cytosol] + stearate [cytosol]. (No6), encoded by ACSL5.
- (13Z)-octadecenoic acid + ATP + CoA → pmet_HMR_0255 in the cytosol. (arm), encoded by ACSL4 or ACSL3 or ACSL1 or ACSL5.
- 0.0095785 prot_O60488 [extracellular] + pmet_HMR_0255 [cytosol] → (13Z)-octadecenoyl-CoA [cytosol] + AMP [cytosol] + PPi [cytosol]. (No1), encoded by ACSL4.
- (13Z)-octadecenoyl-CoA + AMP + PPi → pmet_HMR_0271 in the cytosol. (arm), encoded by ACSL4 or ACSL3 or ACSL1 or ACSL5.
- 0.00023148 prot_O60488 [extracellular] + pmet_HMR_0271 [cytosol] → (7Z)-octadecenoic acid [cytosol] + ATP [cytosol] + CoA [cytosol]. (No1), encoded by ACSL4.
- (7Z)-octadecenoic acid + ATP + CoA → pmet_HMR_0271_REV in the cytosol. (reversible) (arm), encoded by ACSL4 or ACSL3 or ACSL1 or ACSL5.
- 0.0095785 prot_O60488 [extracellular] + pmet_HMR_0271_REV [cytosol] → (13Z)-octadecenoyl-CoA [cytosol] + AMP [cytosol] + PPi [cytosol]. (reversible) (No1), encoded by ACSL4.
- (13Z)-octadecenoyl-CoA + AMP + PPi → pmet_HMR_0255_REV in the cytosol. (reversible) (arm), encoded by ACSL4 or ACSL3 or ACSL1 or ACSL5.
- 0.00023148 prot_O60488 [extracellular] + pmet_HMR_0255_REV [cytosol] → (13Z)-octadecenoic acid [cytosol] + ATP [cytosol] + CoA [cytosol]. (reversible) (No1), encoded by ACSL4.
- 0.00023148 prot_O95573 [extracellular] + pmet_HMR_0255_REV [cytosol] → (13Z)-octadecenoic acid [cytosol] + ATP [cytosol] + CoA [cytosol]. (reversible) (No2), encoded by ACSL3.
- 0.00023148 prot_P33121 [extracellular] + pmet_HMR_0255_REV [cytosol] → (13Z)-octadecenoic acid [cytosol] + ATP [cytosol] + CoA [cytosol]. (reversible) (No3), encoded by ACSL1.
- 0.00023148 prot_Q9ULC5 [extracellular] + pmet_HMR_0255_REV [cytosol] → (13Z)-octadecenoic acid [cytosol] + ATP [cytosol] + CoA [cytosol]. (reversible) (No4), encoded by ACSL5.
- 0.0095785 prot_O95573 [extracellular] + pmet_HMR_0271_REV [cytosol] → (13Z)-octadecenoyl-CoA [cytosol] + AMP [cytosol] + PPi [cytosol]. (reversible) (No2), encoded by ACSL3.
- 0.0095785 prot_P33121 [extracellular] + pmet_HMR_0271_REV [cytosol] → (13Z)-octadecenoyl-CoA [cytosol] + AMP [cytosol] + PPi [cytosol]. (reversible) (No3), encoded by ACSL1.
- 0.0095785 prot_Q9ULC5 [extracellular] + pmet_HMR_0271_REV [cytosol] → (13Z)-octadecenoyl-CoA [cytosol] + AMP [cytosol] + PPi [cytosol]. (reversible) (No4), encoded by ACSL5.
- 0.00023148 prot_O95573 [extracellular] + pmet_HMR_0271 [cytosol] → (7Z)-octadecenoic acid [cytosol] + ATP [cytosol] + CoA [cytosol]. (No2), encoded by ACSL3.
- 0.00023148 prot_P33121 [extracellular] + pmet_HMR_0271 [cytosol] → (7Z)-octadecenoic acid [cytosol] + ATP [cytosol] + CoA [cytosol]. (No3), encoded by ACSL1.
- 0.00023148 prot_Q9ULC5 [extracellular] + pmet_HMR_0271 [cytosol] → (7Z)-octadecenoic acid [cytosol] + ATP [cytosol] + CoA [cytosol]. (No4), encoded by ACSL5.
- 0.0095785 prot_O95573 [extracellular] + pmet_HMR_0255 [cytosol] → (13Z)-octadecenoyl-CoA [cytosol] + AMP [cytosol] + PPi [cytosol]. (No2), encoded by ACSL3.
- 0.0095785 prot_P33121 [extracellular] + pmet_HMR_0255 [cytosol] → (13Z)-octadecenoyl-CoA [cytosol] + AMP [cytosol] + PPi [cytosol]. (No3), encoded by ACSL1.
- 0.0095785 prot_Q9ULC5 [extracellular] + pmet_HMR_0255 [cytosol] → (13Z)-octadecenoyl-CoA [cytosol] + AMP [cytosol] + PPi [cytosol]. (No4), encoded by ACSL5.
- AMP + cis-vaccenoyl-CoA + PPi → pmet_HMR_0259 in the cytosol. (arm), encoded by ACSL4 or ACSL3 or ACSL1 or ACSL5.
- 0.00023148 prot_O60488 [extracellular] + pmet_HMR_0259 [cytosol] → ATP [cytosol] + cis-vaccenic acid [cytosol] + CoA [cytosol]. (No1), encoded by ACSL4.
- ATP + cis-vaccenic acid + CoA → pmet_HMR_0259_REV in the cytosol. (reversible) (arm), encoded by ACSL4 or ACSL3 or ACSL1 or ACSL5.
- 0.0095785 prot_O60488 [extracellular] + pmet_HMR_0259_REV [cytosol] → AMP [cytosol] + cis-vaccenoyl-CoA [cytosol] + PPi [cytosol]. (reversible) (No1), encoded by ACSL4.
- 0.0095785 prot_O95573 [extracellular] + pmet_HMR_0259_REV [cytosol] → AMP [cytosol] + cis-vaccenoyl-CoA [cytosol] + PPi [cytosol]. (reversible) (No2), encoded by ACSL3.
- 0.0095785 prot_P33121 [extracellular] + pmet_HMR_0259_REV [cytosol] → AMP [cytosol] + cis-vaccenoyl-CoA [cytosol] + PPi [cytosol]. (reversible) (No3), encoded by ACSL1.
- 0.0095785 prot_Q9ULC5 [extracellular] + pmet_HMR_0259_REV [cytosol] → AMP [cytosol] + cis-vaccenoyl-CoA [cytosol] + PPi [cytosol]. (reversible) (No4), encoded by ACSL5.
- 0.00023148 prot_O95573 [extracellular] + pmet_HMR_0259 [cytosol] → ATP [cytosol] + cis-vaccenic acid [cytosol] + CoA [cytosol]. (No2), encoded by ACSL3.
- 0.00023148 prot_P33121 [extracellular] + pmet_HMR_0259 [cytosol] → ATP [cytosol] + cis-vaccenic acid [cytosol] + CoA [cytosol]. (No3), encoded by ACSL1.
- 0.00023148 prot_Q9ULC5 [extracellular] + pmet_HMR_0259 [cytosol] → ATP [cytosol] + cis-vaccenic acid [cytosol] + CoA [cytosol]. (No4), encoded by ACSL5.
- (9E)-octadecenoyl-CoA + AMP + PPi → pmet_HMR_0267 in the cytosol. (arm), encoded by ACSL4 or ACSL3 or ACSL1 or ACSL5.
- 0.00023148 prot_O60488 [extracellular] + pmet_HMR_0267 [cytosol] → ATP [cytosol] + CoA [cytosol] + elaidate [cytosol]. (No1), encoded by ACSL4.
- ATP + CoA + elaidate → pmet_HMR_0267_REV in the cytosol. (reversible) (arm), encoded by ACSL4 or ACSL3 or ACSL1 or ACSL5.
- 0.0095785 prot_O60488 [extracellular] + pmet_HMR_0267_REV [cytosol] → (9E)-octadecenoyl-CoA [cytosol] + AMP [cytosol] + PPi [cytosol]. (reversible) (No1), encoded by ACSL4.
- 0.0095785 prot_O95573 [extracellular] + pmet_HMR_0267_REV [cytosol] → (9E)-octadecenoyl-CoA [cytosol] + AMP [cytosol] + PPi [cytosol]. (reversible) (No2), encoded by ACSL3.
- 0.0095785 prot_P33121 [extracellular] + pmet_HMR_0267_REV [cytosol] → (9E)-octadecenoyl-CoA [cytosol] + AMP [cytosol] + PPi [cytosol]. (reversible) (No3), encoded by ACSL1.
- 0.0095785 prot_Q9ULC5 [extracellular] + pmet_HMR_0267_REV [cytosol] → (9E)-octadecenoyl-CoA [cytosol] + AMP [cytosol] + PPi [cytosol]. (reversible) (No4), encoded by ACSL5.
- 0.00023148 prot_O95573 [extracellular] + pmet_HMR_0267 [cytosol] → ATP [cytosol] + CoA [cytosol] + elaidate [cytosol]. (No2), encoded by ACSL3.
- 0.00023148 prot_P33121 [extracellular] + pmet_HMR_0267 [cytosol] → ATP [cytosol] + CoA [cytosol] + elaidate [cytosol]. (No3), encoded by ACSL1.
- 0.00023148 prot_Q9ULC5 [extracellular] + pmet_HMR_0267 [cytosol] → ATP [cytosol] + CoA [cytosol] + elaidate [cytosol]. (No4), encoded by ACSL5.
- (6Z,9Z)-octadecadienoic acid + ATP + CoA → pmet_HMR_0275 in the cytosol. (arm), encoded by ACSL4 or ACSL3 or ACSL1 or ACSL5.
- 0.0095785 prot_O60488 [extracellular] + pmet_HMR_0275 [cytosol] → (6Z,9Z)-octadecadienoyl-CoA [cytosol] + AMP [cytosol] + PPi [cytosol]. (No1), encoded by ACSL4.
- (6Z,9Z)-octadecadienoyl-CoA + AMP + PPi → pmet_HMR_0275_REV in the cytosol. (reversible) (arm), encoded by ACSL4 or ACSL3 or ACSL1 or ACSL5.
- 0.00023148 prot_O60488 [extracellular] + pmet_HMR_0275_REV [cytosol] → (6Z,9Z)-octadecadienoic acid [cytosol] + ATP [cytosol] + CoA [cytosol]. (reversible) (No1), encoded by ACSL4.
- 0.00023148 prot_O95573 [extracellular] + pmet_HMR_0275_REV [cytosol] → (6Z,9Z)-octadecadienoic acid [cytosol] + ATP [cytosol] + CoA [cytosol]. (reversible) (No2), encoded by ACSL3.
- 0.00023148 prot_P33121 [extracellular] + pmet_HMR_0275_REV [cytosol] → (6Z,9Z)-octadecadienoic acid [cytosol] + ATP [cytosol] + CoA [cytosol]. (reversible) (No3), encoded by ACSL1.
- 0.00023148 prot_Q9ULC5 [extracellular] + pmet_HMR_0275_REV [cytosol] → (6Z,9Z)-octadecadienoic acid [cytosol] + ATP [cytosol] + CoA [cytosol]. (reversible) (No4), encoded by ACSL5.
- 0.0095785 prot_O95573 [extracellular] + pmet_HMR_0275 [cytosol] → (6Z,9Z)-octadecadienoyl-CoA [cytosol] + AMP [cytosol] + PPi [cytosol]. (No2), encoded by ACSL3.
- 0.0095785 prot_P33121 [extracellular] + pmet_HMR_0275 [cytosol] → (6Z,9Z)-octadecadienoyl-CoA [cytosol] + AMP [cytosol] + PPi [cytosol]. (No3), encoded by ACSL1.
- 0.0095785 prot_Q9ULC5 [extracellular] + pmet_HMR_0275 [cytosol] → (6Z,9Z)-octadecadienoyl-CoA [cytosol] + AMP [cytosol] + PPi [cytosol]. (No4), encoded by ACSL5.
- AMP + nonadecanoyl-CoA + PPi → pmet_HMR_0279 in the cytosol. (arm), encoded by ACSL4 or ACSL3 or ACSL1 or ACSL5.
- 0.00023148 prot_O60488 [extracellular] + pmet_HMR_0279 [cytosol] → ATP [cytosol] + CoA [cytosol] + nonadecylic acid [cytosol]. (No1), encoded by ACSL4.

Subsystem: Fatty acid activation (cytosolic)